One subsystem of Gut microbiome atlas model msp_0250, a genome-scale metabolic model of [Ruminococcus] lactaris (metagenomic species pangenome msp_0250): 4 reactions.
The model file names no subsystems; reactions are grouped by the subsystem or pathway that their identifiers have in BiGG, VMH, KEGG or MetaCyc, so a group may be only a fragment of its pathway.

- H+ + 4-Coumarate → CO2 + 4-Vinylphenol in the cytosol. phenylacrylic acid decarboxylase (EC 4.1.1.-), no gene assigned.
- H+ + Caffeate → CO2 + 3,4-Dihydroxystyrene in the cytosol. rxn02415 (EC 4.1.1.-), no gene assigned.
- H2O + beta-D-Glucosyl-2-coumarinate → D-Glucose + 2-Coumarinate in the cytosol. beta-D-Glucosyl-2-coumarinate glucohydrolase (EC 3.2.1.21), no gene assigned.
- S-Adenosyl-L-methionine + 5-Hydroxyferuloyl-CoA ⇌ S-Adenosyl-homocysteine + H+ + Sinapoyl-CoA in the cytosol. S-adenosyl-L-methionine:caffeoyl-CoA 3-O-methyltransferase (EC 2.1.1.104), no gene assigned.

Subsystem: Phenylpropanoid biosynthesis